Lysine biosynthesis in Arabidopsis thaliana
Subsystem of Arabidopsis (sysbiolux/ISB705MetabolicNetworkModeling), a genome-scale metabolic model of Arabidopsis thaliana. It holds 8 reactions and 6 genes.
The model file names no subsystems; reactions are grouped by the subsystem or pathway that their identifiers have in BiGG, VMH, KEGG or MetaCyc, so a group may be only a fragment of its pathway.

reaction | equation | compartment | EC | gene rule | PMID
diaminopimelate decarboxylase, putative / DAP carboxylase, putative | meso-2,6-Diaminoheptanedioate → CO2 + L-Lysine | several | - | AT3G14390 or AT5G11880 | -
LKR (SACCHAROPINE DEHYDROGENASE) | H2O_x + N6-(L-1,3-Dicarboxypropyl)-L-lysine + NAD+_x ⇌ 2-Oxoglutarate_x + H+_x + L-Lysine + NADH_x | several | - | AT4G33150 | -
LL-diaminopimelate aminotransferase | 2-Oxoglutarate_x + LL-2,6-Diaminoheptanedioate ⇌ 2,3,4,5-Tetrahydrodipicolinate + H2O_x + L-Glutamate_x | several | - | AGD2 | -
Succinyl-CoA:2,3,4,5-tetrahydropyridine-2,6-dicarboxylate N-succinyltransferase | 2,3,4,5-Tetrahydrodipicolinate + H2O_x + Succinyl-CoA → CoA_x + N-Succinyl-2-L-amino-6-oxoheptanedioate | several | - | - | -
N-Succinyl-L-2,6-diaminoheptanedioate:2-ocoglytarate amino-transferase | L-Glutamate_x + N-Succinyl-2-L-amino-6-oxoheptanedioate → 2-Oxoglutarate_x + N-Succinyl-LL-2,6-diaminoheptanedioate | several | - | - | -
N-Succinyl-LL-2,6-diaminoheptanedioate amidohydrolase | H2O_x + N-Succinyl-LL-2,6-diaminoheptanedioate → LL-2,6-Diaminoheptanedioate + Succinate_x | several | - | - | -
diaminopimelate epimerase family protein | LL-2,6-Diaminoheptanedioate ⇌ meso-2,6-Diaminoheptanedioate | several | - | AT3G53580 | -
dihydrodipicolinate reductase-related protein | H+_x + L-2,3-Dihydrodipicolinate + NADH_x → 2,3,4,5-Tetrahydrodipicolinate + NAD+_x | several | - | CRR1 | -